Pathway: Biosynthesis of cofactors - Kozakia baliensis (part 2 of 2)
KEGG pathway kba01240
Organism: Kozakia baliensis (Prokaryotes > Bacteria > Alphaproteobacteria > Kozakia)
The steps and any description are KEGG's general ones. This genome's genes are matched to them by orthology.
Only part of this genome's gene assignments is listed here.

[Riboflavin biosynthesis, plants and bacteria, GTP => riboflavin/FMN/FAD (module M00125, partly present)]
(2) 2,5-Diamino-6-(5-phospho-D-ribosylamino)pyrimidin-4(3H)-one => 5-Amino-6-(5'-phosphoribosylamino)uracil. 2,5-Diamino-6-(5-phospho-D-ribosylamino)pyrimidin-4(3H)-one + H2O <=> 5-Amino-6-(5'-phosphoribosylamino)uracil + Ammonia (R03459, EC 3.5.4.26). Catalysed by diaminohydroxyphosphoribosylaminopyrimidine deaminase / 5-amino-6-(5-phosphoribosylamino)uracil reductase: A0U89_12545.
(3) 5-Amino-6-(5'-phosphoribosylamino)uracil => 5-Amino-6-(5'-phospho-D-ribitylamino)uracil. 5-Amino-6-(5'-phospho-D-ribitylamino)uracil + NADP+ <=> 5-Amino-6-(5'-phosphoribosylamino)uracil + NADPH + H+ (R03458, EC 1.1.1.193). Catalysed by diaminohydroxyphosphoribosylaminopyrimidine deaminase / 5-amino-6-(5-phosphoribosylamino)uracil reductase: A0U89_12545.
(4) 5-Amino-6-(5'-phospho-D-ribitylamino)uracil => 5-Amino-6-(1-D-ribitylamino)uracil. Reaction R07280.
(5) New starting compound: D-Ribulose 5-phosphate => L-3,4-Dihydroxybutan-2-one 4-phosphate. D-Ribulose 5-phosphate <=> L-3,4-Dihydroxybutan-2-one 4-phosphate + Formate (R07281, EC 4.1.99.12). Catalysed by 3,4-dihydroxy 2-butanone 4-phosphate synthase / GTP cyclohydrolase II: A0U89_12555.
(6) 5-Amino-6-(1-D-ribitylamino)uracil + L-3,4-Dihydroxybutan-2-one 4-phosphate => 6,7-Dimethyl-8-(D-ribityl)lumazine. 5-Amino-6-(1-D-ribitylamino)uracil + L-3,4-Dihydroxybutan-2-one 4-phosphate <=> 6,7-Dimethyl-8-(D-ribityl)lumazine + 2 H2O + Orthophosphate (R04457, EC 2.5.1.78). Catalysed by 6,7-dimethyl-8-ribityllumazine synthase: A0U89_12560.
(7) 6,7-Dimethyl-8-(D-ribityl)lumazine => Riboflavin. 2 6,7-Dimethyl-8-(D-ribityl)lumazine <=> Riboflavin + 5-Amino-6-(1-D-ribitylamino)uracil (R00066, EC 2.5.1.9). Catalysed by riboflavin synthase: A0U89_12550.
(8) Riboflavin => FMN. ATP + Riboflavin <=> ADP + FMN (R00549, EC 2.7.1.26). Catalysed by riboflavin kinase / FMN adenylyltransferase: A0U89_11695.
(9) FMN => FAD. ATP + FMN <=> Diphosphate + FAD (R00161, EC 2.7.7.2). Catalysed by riboflavin kinase / FMN adenylyltransferase: A0U89_11695.

[Heme biosynthesis, plants and bacteria, glutamate => heme (module M00121, partly present)]
(1) L-Glutamate => L-Glutamyl-tRNA(Glu). tRNA(Glu) + L-Glutamate + ATP <=> L-Glutamyl-tRNA(Glu) + Diphosphate + AMP (R05578, EC 6.1.1.17). Catalysed by glutamyl-tRNA synthetase: A0U89_09205, A0U89_11585.
(2) L-Glutamyl-tRNA(Glu) => (S)-4-Amino-5-oxopentanoate. Reaction R04109.
(3) (S)-4-Amino-5-oxopentanoate => 5-Aminolevulinate. Reaction R02272.
(4) 5-Aminolevulinate => Porphobilinogen. 2 5-Aminolevulinate <=> Porphobilinogen + 2 H2O (R00036, EC 4.2.1.24). Catalysed by porphobilinogen synthase: A0U89_06765.
(5) Porphobilinogen => Hydroxymethylbilane. 4 Porphobilinogen + H2O <=> Hydroxymethylbilane + 4 Ammonia (R00084, EC 2.5.1.61). Catalysed by hydroxymethylbilane synthase: A0U89_03710.
(6) Hydroxymethylbilane => Uroporphyrinogen III. Hydroxymethylbilane <=> Uroporphyrinogen III + H2O (R03165, EC 4.2.1.75). Catalysed by uroporphyrinogen-III synthase: A0U89_03715.
(7) Uroporphyrinogen III => Coproporphyrinogen III. Uroporphyrinogen III <=> Coproporphyrinogen III + 4 CO2 (R03197, EC 4.1.1.37). Catalysed by uroporphyrinogen decarboxylase: A0U89_13125.
(8) Coproporphyrinogen III => Protoporphyrinogen IX. Coproporphyrinogen III + Oxygen <=> Protoporphyrinogen IX + 2 CO2 + 2 H2O (R03220, EC 1.3.3.3). Catalysed by coproporphyrinogen III oxidase: A0U89_03775.
(9) Protoporphyrinogen IX => Protoporphyrin. Reaction R03222 or R09489 or R12605.
(10) Protoporphyrin => Heme. Protoporphyrin + Fe2+ <=> Heme + 2 H+ (R00310, EC 4.98.1.1). Catalysed by protoporphyrin/coproporphyrin ferrochelatase: hemH (A0U89_00180).

[De novo pyrimidine biosynthesis, glutamine (+ PRPP) => UMP (module M00051, partly present)]
(1) L-Glutamine => Carbamoyl phosphate. 2 ATP + L-Glutamine + HCO3- + H2O <=> 2 ADP + Orthophosphate + L-Glutamate + Carbamoyl phosphate (R00575, EC 6.3.5.5). Catalysed by carbamoyl-phosphate synthase large subunit: A0U89_02745; carbamoyl-phosphate synthase small subunit: A0U89_02750.
(2) Carbamoyl phosphate => N-Carbamoyl-L-aspartate. Carbamoyl phosphate + L-Aspartate <=> Orthophosphate + N-Carbamoyl-L-aspartate (R01397, EC 2.1.3.2). Catalysed by aspartate carbamoyltransferase catalytic subunit: pyrB (A0U89_11590).
(3) N-Carbamoyl-L-aspartate => (S)-Dihydroorotate. (S)-Dihydroorotate + H2O <=> N-Carbamoyl-L-aspartate (R01993, EC 3.5.2.3). Catalysed by dihydroorotase: A0U89_04275, A0U89_11595.
(4) (S)-Dihydroorotate => Orotate. (S)-Dihydroorotate + Quinone <=> Orotate + Hydroquinone (R01868, EC 1.3.5.2). Catalysed by dihydroorotate dehydrogenase: A0U89_05745.
(5) Orotate + 5-Phospho-alpha-D-ribose 1-diphosphate => Orotidine 5'-phosphate. Orotidine 5'-phosphate + Diphosphate <=> Orotate + 5-Phospho-alpha-D-ribose 1-diphosphate (R01870, EC 2.4.2.10). Catalysed by orotate phosphoribosyltransferase: A0U89_04445.
(6) Orotidine 5'-phosphate => UMP. Orotidine 5'-phosphate <=> UMP + CO2 (R00965, EC 4.1.1.23). Catalysed by orotidine-5'-phosphate decarboxylase: A0U89_01700.

[Thiamine biosynthesis, prokaryotes, AIR (+ DXP/glycine) => TMP/TPP (module M00895, partly present)]
(1) Sulfur-carrier protein => Adenylyl-[sulfur-carrier protein]. Reaction R07459.
(2) Adenylyl-[sulfur-carrier protein] => Thiocarboxy-[sulfur-carrier protein]. Reaction R07461.
(3) New starting compound: Glycine => Iminoglycine. Glycine + Oxygen <=> Iminoglycine + Hydrogen peroxide (R07463, EC 1.4.3.19). Catalysed by glycine oxidase: A0U89_07460.
(4) 1-Deoxy-D-xylulose 5-phosphate + Iminoglycine + Thiocarboxy-[sulfur-carrier protein] => 2-[(2R,5Z)-2-Carboxy-4-methylthiazol-5(2H)-ylidene]ethyl phosphate. 1-Deoxy-D-xylulose 5-phosphate + Iminoglycine + Thiocarboxy-[sulfur-carrier protein] <=> 2-[(2R,5Z)-2-Carboxy-4-methylthiazol-5(2H)-ylidene]ethyl phosphate + Sulfur-carrier protein + 2 H2O (R10247, EC 2.8.1.10). Catalysed by thiazole synthase: A0U89_07470.
(5) 2-[(2R,5Z)-2-Carboxy-4-methylthiazol-5(2H)-ylidene]ethyl phosphate => 2-(2-Carboxy-4-methylthiazol-5-yl)ethyl phosphate. Reaction R09977.
(6) New starting compound: Aminoimidazole ribotide => 4-Amino-2-methyl-5-(phosphooxymethyl)pyrimidine. Aminoimidazole ribotide + S-Adenosyl-L-methionine <=> 4-Amino-2-methyl-5-(phosphooxymethyl)pyrimidine + 5'-Deoxyadenosine + L-Methionine + Formate + CO (R03472, EC 4.1.99.17). Catalysed by phosphomethylpyrimidine synthase: A0U89_05755.
(7) 4-Amino-2-methyl-5-(phosphooxymethyl)pyrimidine => 4-Amino-5-hydroxymethyl-2-methylpyrimidine diphosphate. ATP + 4-Amino-2-methyl-5-(phosphooxymethyl)pyrimidine <=> ADP + 4-Amino-5-hydroxymethyl-2-methylpyrimidine diphosphate (R04509, EC 2.7.4.7). Catalysed by hydroxymethylpyrimidine/phosphomethylpyrimidine kinase: A0U89_03070.
(8) 4-Amino-5-hydroxymethyl-2-methylpyrimidine diphosphate + 2-(2-Carboxy-4-methylthiazol-5-yl)ethyl phosphate => Thiamin monophosphate. 4-Amino-5-hydroxymethyl-2-methylpyrimidine diphosphate + 2-(2-Carboxy-4-methylthiazol-5-yl)ethyl phosphate <=> Thiamin monophosphate + Diphosphate + CO2 (R10712, EC 2.5.1.3). Catalysed by thiamine-phosphate pyrophosphorylase: A0U89_01980, A0U89_07475.
(9) Thiamin monophosphate => Thiamin diphosphate. ATP + Thiamin monophosphate <=> ADP + Thiamin diphosphate (R00617, EC 2.7.4.16). Catalysed by thiamine-monophosphate kinase: A0U89_07325.

[Ubiquinone biosynthesis, prokaryotes, chorismate (+ polyprenyl-PP) => ubiquinol (module M00117, partly present)]
(1) Chorismate <=> 4-Hydroxybenzoate. Reaction R01302.
(2) 4-Hydroxybenzoate + all-trans-Polyprenyl diphosphate => 4-Hydroxy-3-polyprenylbenzoate. all-trans-Polyprenyl diphosphate + 4-Hydroxybenzoate <=> 4-Hydroxy-3-polyprenylbenzoate + Diphosphate (R05000, EC 2.5.1.39). Catalysed by 4-hydroxybenzoate polyprenyltransferase: A0U89_04340.
(3) 4-Hydroxy-3-polyprenylbenzoate => 2-Polyprenylphenol. Reaction R04985.
(4) 2-Polyprenylphenol => 2-Polyprenyl-6-hydroxyphenol. Reaction R08768.
(5) 2-Polyprenyl-6-hydroxyphenol => 2-Polyprenyl-6-methoxyphenol. 2-Polyprenyl-6-hydroxyphenol + S-Adenosyl-L-methionine <=> 2-Polyprenyl-6-methoxyphenol + S-Adenosyl-L-homocysteine (R08769, EC 2.1.1.222). Catalysed by 2-polyprenyl-6-hydroxyphenyl methylase / 3-demethylubiquinone-9 3-methyltransferase: A0U89_07640.
(6) 2-Polyprenyl-6-methoxyphenol => 2-Methoxy-6-all-trans-polyprenyl-1,4-benzoquinol. 2-Polyprenyl-6-methoxyphenol + Oxygen <=> 2-Methoxy-6-all-trans-polyprenyl-1,4-benzoquinol + H2O (R12658, EC 1.14.13.-). Catalysed by 2-octaprenyl-6-methoxyphenol hydroxylase: A0U89_13465.
(7) 2-Methoxy-6-all-trans-polyprenyl-1,4-benzoquinol => 5-Methoxy-2-methyl-3-(all-trans-polyprenyl)benzene-1,4-diol. S-Adenosyl-L-methionine + 2-Methoxy-6-all-trans-polyprenyl-1,4-benzoquinol <=> S-Adenosyl-L-homocysteine + 5-Methoxy-2-methyl-3-(all-trans-polyprenyl)benzene-1,4-diol (R09737, EC 2.1.1.201). Catalysed by demethylmenaquinone methyltransferase / 2-methoxy-6-polyprenyl-1,4-benzoquinol methylase: A0U89_02220, ubiE (A0U89_07405).
(8) 5-Methoxy-2-methyl-3-(all-trans-polyprenyl)benzene-1,4-diol => 3-Demethylubiquinol. Reaction R12067.
(9) 3-Demethylubiquinol => Ubiquinol. S-Adenosyl-L-methionine + 3-Demethylubiquinol <=> S-Adenosyl-L-homocysteine + Ubiquinol (R12657, EC 2.1.1.64). Catalysed by 2-polyprenyl-6-hydroxyphenyl methylase / 3-demethylubiquinone-9 3-methyltransferase: A0U89_07640.

[Pyridoxal phosphate biosynthesis, erythrose-4P => pyridoxal-P (module M00124, partly present)]
(1) D-Erythrose 4-phosphate <=> 4-Phospho-D-erythronate. Reaction R01825.
(2) 4-Phospho-D-erythronate <=> 2-Oxo-3-hydroxy-4-phosphobutanoate. Reaction R04210.
(3) 2-Oxo-3-hydroxy-4-phosphobutanoate <=> O-Phospho-4-hydroxy-L-threonine. O-Phospho-4-hydroxy-L-threonine + 2-Oxoglutarate <=> 2-Oxo-3-hydroxy-4-phosphobutanoate + L-Glutamate (R05085, EC 2.6.1.52). Catalysed by phosphoserine aminotransferase: A0U89_10440.
(4) O-Phospho-4-hydroxy-L-threonine => 2-Amino-3-oxo-4-phosphonooxybutyrate. O-Phospho-4-hydroxy-L-threonine + NAD+ <=> 2-Amino-3-oxo-4-phosphonooxybutyrate + NADH + H+ (R05681, EC 1.1.1.262). Catalysed by 4-hydroxythreonine-4-phosphate dehydrogenase: A0U89_01730.
(5) 2-Amino-3-oxo-4-phosphonooxybutyrate => 3-Amino-2-oxopropyl phosphate. 2-Amino-3-oxo-4-phosphonooxybutyrate <=> 3-Amino-2-oxopropyl phosphate + CO2 (R07406, EC 1.1.1.262). Catalysed by 4-hydroxythreonine-4-phosphate dehydrogenase: A0U89_01730.
(6) 3-Amino-2-oxopropyl phosphate => Pyridoxine phosphate. 3-Amino-2-oxopropyl phosphate + 1-Deoxy-D-xylulose 5-phosphate <=> Pyridoxine phosphate + Orthophosphate + 2 H2O (R05838, EC 2.6.99.2). Catalysed by pyridoxine 5-phosphate synthase: A0U89_01735.
(7) Pyridoxine phosphate => Pyridoxal phosphate. Pyridoxine phosphate + Oxygen <=> Hydrogen peroxide + Pyridoxal phosphate (R00278, EC 1.4.3.5). Catalysed by pyridoxamine 5'-phosphate oxidase: A0U89_04395.

[C1-unit interconversion, prokaryotes (module M00140, partly present)]
(1) Tetrahydrofolate => 5,10-Methylenetetrahydrofolate. 5,10-Methylenetetrahydrofolate + Glycine + H2O <=> Tetrahydrofolate + L-Serine (R00945, EC 2.1.2.1). Catalysed by glycine hydroxymethyltransferase: glyA (A0U89_06775).
(2) 5,10-Methylenetetrahydrofolate <=> 5,10-Methenyltetrahydrofolate. 5,10-Methylenetetrahydrofolate + NADP+ <=> 5,10-Methenyltetrahydrofolate + NADPH (R01220, EC 1.5.1.5). Catalysed by methylenetetrahydrofolate dehydrogenase (NADP+) / methenyltetrahydrofolate cyclohydrolase: A0U89_00070.
(3) 5,10-Methenyltetrahydrofolate <=> 10-Formyltetrahydrofolate. 5,10-Methenyltetrahydrofolate + H2O <=> 10-Formyltetrahydrofolate + H+ (R01655, EC 3.5.4.9). Catalysed by methylenetetrahydrofolate dehydrogenase (NADP+) / methenyltetrahydrofolate cyclohydrolase: A0U89_00070.
(4) 10-Formyltetrahydrofolate => Tetrahydrofolate. Reaction R00943.

[Further reactions]
* Demethylmenaquinol => Menaquinol. Demethylmenaquinol + S-Adenosyl-L-methionine <=> Menaquinol + S-Adenosyl-L-homocysteine (R09736, EC 2.1.1.163). Catalysed by demethylmenaquinone methyltransferase / 2-methoxy-6-polyprenyl-1,4-benzoquinol methylase: A0U89_02220, ubiE.
* Coproporphyrin III => Fe-coproporphyrin III. Fe-coproporphyrin III + 2 H+ <=> Coproporphyrin III + Fe2+ (R11329, EC 4.99.1.9). Catalysed by protoporphyrin/coproporphyrin ferrochelatase: hemH.
* Glycine => 5-Aminolevulinate. Succinyl-CoA + Glycine <=> 5-Aminolevulinate + CoA + CO2 (R00830, EC 2.3.1.37). Catalysed by 5-aminolevulinate synthase: A0U89_01150.
* Sirohydrochlorin => Siroheme. Siroheme + 2 H+ <=> Fe2+ + Sirohydrochlorin (R02864, EC 4.99.1.4). Catalysed by uroporphyrin-III C-methyltransferase / precorrin-2 dehydrogenase / sirohydrochlorin ferrochelatase: A0U89_01185.
* 7,8-Dihydroneopterin => 6-(Hydroxymethyl)-7,8-dihydropterin. 7,8-Dihydroneopterin <=> Glycolaldehyde + 6-(Hydroxymethyl)-7,8-dihydropterin (R03504, EC 4.1.2.25). Catalysed by dihydroneopterin aldolase / 2-amino-4-hydroxy-6-hydroxymethyldihydropteridine diphosphokinase: A0U89_10825.
* 6-(Hydroxymethyl)-7,8-dihydropterin => Dihydropteroate. 6-(Hydroxymethyl)-7,8-dihydropterin + 4-Aminobenzoate <=> Dihydropteroate + H2O (R03066, EC 2.5.1.15). Catalysed by dihydropteroate synthase: A0U89_10830.
* 6-Hydroxymethyl-7,8-dihydropterin diphosphate => Dihydropteroate. 6-Hydroxymethyl-7,8-dihydropterin diphosphate + 4-Aminobenzoate <=> Diphosphate + Dihydropteroate (R03067, EC 2.5.1.15). Catalysed by dihydropteroate synthase: A0U89_10830.
* Dihydropteroate => Dihydrofolate. ATP + Dihydropteroate + L-Glutamate <=> ADP + Orthophosphate + Dihydrofolate (R02237, EC 6.3.2.12, 6.3.2.17). Catalysed by dihydrofolate synthase / folylpolyglutamate synthase: A0U89_13345.
* D-Glucose 1-phosphate => UDP-glucose. UTP + D-Glucose 1-phosphate <=> Diphosphate + UDP-glucose (R00289, EC 2.7.7.9). Catalysed by UTP--glucose-1-phosphate uridylyltransferase: A0U89_07680.
* UDP-glucose => UDP-glucuronate. UDP-glucose + H2O + 2 NAD+ <=> UDP-glucuronate + 2 NADH + 2 H+ (R00286, EC 1.1.1.22). Catalysed by UDPglucose 6-dehydrogenase: A0U89_05115.
* L-Gulonate => L-Gulono-1,4-lactone. L-Gulono-1,4-lactone + H2O <=> L-Gulonate (R02933, EC 3.1.1.17). Catalysed by gluconolactonase: A0U89_03990, A0U89_08655, A0U89_13560.
* L-Valine <=> 3-Methyl-2-oxobutanoic acid. L-Valine + 2-Oxoglutarate <=> 3-Methyl-2-oxobutanoic acid + L-Glutamate (R01214, EC 2.6.1.42). Catalysed by branched-chain amino acid aminotransferase: A0U89_10570, A0U89_10840.
* 8-Amino-7-(carboxyamino)nonanoate => Dethiobiotin. 8-Amino-7-(carboxyamino)nonanoate + ATP <=> Dethiobiotin + ADP + Orthophosphate (R12934, EC 6.3.3.3). Catalysed by dethiobiotin synthetase: A0U89_11015.
* Chorismate => 4-Amino-4-deoxychorismate. Chorismate + L-Glutamine <=> 4-Amino-4-deoxychorismate + L-Glutamate (R01716, EC 2.6.1.85). Catalysed by para-aminobenzoate synthetase component I: A0U89_10560.
* Phylloquinone => Phylloquinol. Phylloquinone + NADH + H+ <=> Phylloquinol + NAD+ (R03816, EC 1.6.5.2). Catalysed by NAD(P)H dehydrogenase (quinone): A0U89_01505.
* Heme => Heme O. Heme + H2O + trans,trans-Farnesyl diphosphate <=> Heme O + Diphosphate (R07411, EC 2.5.1.141). Catalysed by heme o synthase: A0U89_03610.
* GTP => 7,8-Dihydroneopterin 3'-triphosphate. GTP + H2O <=> 7,8-Dihydroneopterin 3'-triphosphate + Formate (R00424, EC 3.5.4.16). Catalysed by GTP cyclohydrolase IA: A0U89_10820.
* 7,8-Dihydroneopterin 3'-triphosphate => 6-Pyruvoyltetrahydropterin. 7,8-Dihydroneopterin 3'-triphosphate <=> 6-Pyruvoyltetrahydropterin + Triphosphate (R04286, EC 4.2.3.12). Catalysed by 6-pyruvoyltetrahydropterin/6-carboxytetrahydropterin synthase: A0U89_10770.
* 4-Methyl-5-(2-phosphooxyethyl)thiazole + 4-Amino-5-hydroxymethyl-2-methylpyrimidine diphosphate => Thiamin monophosphate. 4-Amino-5-hydroxymethyl-2-methylpyrimidine diphosphate + 4-Methyl-5-(2-phosphooxyethyl)thiazole <=> Diphosphate + Thiamin monophosphate (R03223, EC 2.5.1.3). Catalysed by thiamine-phosphate pyrophosphorylase: A0U89_01980, A0U89_07475.
* Menaquinone => Menaquinol. Menaquinone + H+ + NADH <=> Menaquinol + NAD+ (R02964, EC 1.6.5.2). Catalysed by NAD(P)H dehydrogenase (quinone): A0U89_01505.
* NAD+ => NADP+. ATP + NAD+ <=> ADP + NADP+ (R00104, EC 2.7.1.23). Catalysed by NAD+ kinase: A0U89_06310.
* Tetrahydrofolate <=> THF-L-glutamate. ATP + Tetrahydrofolate + L-Glutamate <=> ADP + Orthophosphate + THF-L-glutamate (R00942, EC 6.3.2.17). Catalysed by dihydrofolate synthase / folylpolyglutamate synthase: A0U89_13345.
* UDP-glucuronate <=> UDP-D-galacturonate (R01385, EC 5.1.3.6). Catalysed by UDP-glucuronate 4-epimerase: A0U89_12300.
* 4-Amino-5-hydroxymethyl-2-methylpyrimidine => 4-Amino-2-methyl-5-(phosphooxymethyl)pyrimidine. ATP + 4-Amino-5-hydroxymethyl-2-methylpyrimidine <=> ADP + 4-Amino-2-methyl-5-(phosphooxymethyl)pyrimidine (R03471, EC 2.7.1.49). Catalysed by hydroxymethylpyrimidine/phosphomethylpyrimidine kinase: A0U89_03070.
* Enzyme N6-(dihydrolipoyl)lysine <=> Enzyme N6-(lipoyl)lysine. Enzyme N6-(dihydrolipoyl)lysine + NAD+ <=> Enzyme N6-(lipoyl)lysine + NADH + H+ (R07618, EC 1.8.1.4). Catalysed by dihydrolipoyl dehydrogenase: A0U89_00210, A0U89_04750, A0U89_06675.
* L-Methionine => S-Adenosyl-L-methionine. Orthophosphate + Diphosphate + S-Adenosyl-L-methionine <=> ATP + L-Methionine + H2O (R00177, EC 2.5.1.6). Catalysed by S-adenosylmethionine synthetase: A0U89_13260.
* Nicotinamide => Nicotinate. Nicotinamide + H2O <=> Nicotinate + Ammonia (R01268, EC 3.5.1.19). Catalysed by nicotinamidase/pyrazinamidase: A0U89_08345.
* Nicotinate => Nicotinate D-ribonucleotide. Nicotinate D-ribonucleotide + Diphosphate + ADP + Orthophosphate <=> Nicotinate + 5-Phospho-alpha-D-ribose 1-diphosphate + ATP + H2O + H+ (R01724, EC 6.3.4.21). Catalysed by nicotinate phosphoribosyltransferase: A0U89_09215.
* Cob(I)alamin => Cobamide coenzyme. ATP + Cob(I)alamin <=> Triphosphate + Cobamide coenzyme (R01492, EC 2.5.1.17). Catalysed by cob(I)alamin adenosyltransferase: A0U89_08440; cob(I)alamin adenosyltransferase: A0U89_06090.
* L-Cysteine => [Enzyme]-S-sulfanylcysteine. [Enzyme]-cysteine + L-Cysteine <=> [Enzyme]-S-sulfanylcysteine + L-Alanine (R07460, EC 2.8.1.7). Catalysed by cysteine desulfurase: A0U89_02580, A0U89_02585.
* Reduced FMN => Dimethylbenzimidazole. Reduced FMN + Oxygen <=> Dimethylbenzimidazole + D-Erythrose 4-phosphate + H2O (R09083, EC 1.13.11.79). Catalysed by 5,6-dimethylbenzimidazole synthase: A0U89_06165.
* THF-polyglutamate <=> THF-polyglutamate. ATP + THF-polyglutamate(n) + L-Glutamate <=> ADP + Orthophosphate + THF-polyglutamate(n+1) (R04241, EC 6.3.2.17). Catalysed by dihydrofolate synthase / folylpolyglutamate synthase: A0U89_13345.

[Modules complete in this genome]
* Adenine ribonucleotide biosynthesis, IMP => ADP,ATP (M00049)
* Pyrimidine ribonucleotide biosynthesis, UMP => UDP/UTP,CDP/CTP (M00052)
* NAD biosynthesis, aspartate => quinolinate => NAD (M00115)
* Glutathione biosynthesis, glutamate => glutathione (M00118)
* Coenzyme A biosynthesis, pantothenate => CoA (M00120)
* Cobalamin biosynthesis, cobyrinate a,c-diamide => cobalamin (M00122)
* Biotin biosynthesis, pimeloyl-ACP/CoA => biotin (M00123)
* Pimeloyl-ACP biosynthesis, BioC-BioH pathway, malonyl-ACP => pimeloyl-ACP (M00572)
* Lipoic acid biosynthesis, plants and bacteria, octanoyl-ACP => dihydrolipoyl-E2/H (M00881)
* Molybdenum cofactor biosynthesis, GTP => molybdenum cofactor (M00880)
